Aromatic Compounds Degradation, B Ketoadipate pathway in unicellular cyanobacterium SU3
Subsystem of EMBL GEMs unicellular cyanobacterium SU3, a genome-scale metabolic model of unicellular cyanobacterium SU3. It holds 5 reactions and 1 gene.
The model file names no subsystems; reactions are grouped by the subsystem or pathway that their identifiers have in BiGG, VMH, KEGG or MetaCyc, so a group may be only a fragment of its pathway.

1. Dehydroshikimate dehydratase (DHSKDH), EC 4.2.1.118
   3-Dehydroshikimate => H2O + 3,4-Dihydroxybenzoate  (cytosol)

2. Protocatechuate 3 4 dioxygenase (PCADYOX), EC 1.13.11.3
   O2 + 3,4-Dihydroxybenzoate => 2 H+ + Cis,cis-Butadiene-1,2,4-tricarboxylate  (cytosol)

3. MUCCY kt (MUCCY_kt), EC 5.5.1.2
   H+ + Cis,cis-Butadiene-1,2,4-tricarboxylate => 4-Carboxymuconolactone  (cytosol)

4. 4CMLCL kt (4CMLCL_kt), EC 4.1.1.44
   H+ + 4-Carboxymuconolactone => CO2 + 5-Oxo-4,5-dihydrofuran-2-acetate  (cytosol)

5. 3-oxoadipate enol-lactone hydrolase (OXOAEL), EC 3.1.1.24
   H2O + 5-Oxo-4,5-dihydrofuran-2-acetate => H+ + 3-Oxoadipate  (cytosol)
   Genes: WP_087592131.1